One subsystem of 1080_or_mb1_mdr_rdr_dp_mb2_lib_bz_fix (JorgeAEP/JorgeEspejel_MasterThesis), a genome-scale metabolic model of an organism or community that the file does not name: 24 reactions and 28 genes.
The model file names no subsystems; reactions are grouped by the subsystem or pathway that their identifiers have in BiGG, VMH, KEGG or MetaCyc, so a group may be only a fragment of its pathway.

1. 6-phospho-beta-glucosidase, EC 3.2.1.86
   H2O + Salicin 6-phosphate <-> 2-(Hydroxymethyl)phenol + D-Glucose 6-phosphate  (cytosol)
   MetaNetX MNXR95104

2. Glucose-6-phosphate isomerase, EC 5.3.1.9
   D-Glucose 6-phosphate <-> D-Fructose 6-phosphate  (cytosol)
   Genes: NOCFIE_04140
   MetaNetX MNXR102535

3. Glucose 6 phosphate isomerase, EC 5.3.1.9
   Beta D glucose 6 phosphate <-> D-Fructose 6-phosphate  (cytosol)
   Genes: NOCFIE_04140
   KEGG R03321; MetaNetX MNXR99910

4. Glucose-6-phosphateisomerase,glycosome
   Alpha-D-glucose 6 phosphate <-> D-Fructose 6-phosphate  (cytosol)
   Genes: NOCFIE_04140

5. Enolase, EC 4.2.1.11
   D-Glycerate 2-phosphate <-> H2O + Phosphoenolpyruvate  (cytosol)
   Genes: NOCFIE_04390
   Rhea 10164, 10165; KEGG R00658; MetaNetX MNXR97932

6. Pyruvate kinase, EC 2.7.1.40
   ADP + H+ + Phosphoenolpyruvate -> ATP + Pyruvate  (cytosol)
   Genes: NOCFIE_00608 or NOCFIE_02296
   Rhea 18157, 18158; KEGG R00200; MetaNetX MNXR103371

7. L-lactate dehydrogenase, EC 1.1.1.27
   L-Lactate + Nicotinamide adenine dinucleotide <-> H+ + Nicotinamide adenine dinucleotide - reduced + Pyruvate  (cytosol)
   Genes: NOCFIE_02293
   Rhea 23444, 23445; KEGG R00703; MetaNetX MNXR101040

8. Pyruvate dehydrogenase, EC 1.2.1.51, 1.2.4.1, 1.8.1.4, 2.3.1.12
   Coenzyme A + Nicotinamide adenine dinucleotide + Pyruvate -> Acetyl-CoA + CO2 + Nicotinamide adenine dinucleotide - reduced  (cytosol)
   Genes: NOCFIE_03349 or NOCFIE_04235
   Rhea 28042, 28043; KEGG R00209; MetaNetX MNXR102425

9. Fructose-bisphosphate aldolase, EC 4.1.2.13
   D-Fructose 1,6-bisphosphate <-> Dihydroxyacetone phosphate + Glyceraldehyde 3-phosphate  (cytosol)
   Genes: NOCFIE_02494 or NOCFIE_02633
   Rhea 14729, 14730; KEGG R01068; MetaNetX MNXR99459

10. Triose-phosphate isomerase, EC 5.3.1.1
   Dihydroxyacetone phosphate <-> Glyceraldehyde 3-phosphate  (cytosol)
   Genes: NOCFIE_02504 or NOCFIE_04402
   Rhea 18585, 18586; KEGG R01015; MetaNetX MNXR104918

11. Glyceraldehyde-3-phosphate dehydrogenase, EC 1.2.1.12, 1.2.1.59
   Glyceraldehyde 3-phosphate + Nicotinamide adenine dinucleotide + Phosphate <-> 3-Phospho-D-glyceroyl phosphate + H+ + Nicotinamide adenine dinucleotide - reduced  (cytosol)
   Genes: NOCFIE_02499
   Rhea 10300, 10301; KEGG R01061; MetaNetX MNXR100040

12. Glyceraldehyde-3-phosphate dehydrogenase (NAD(P)+) (phosphorylating), EC 1.2.1.13, 1.2.1.59
   3-Phospho-D-glyceroyl phosphate + H+ + Nicotinamide adenine dinucleotide phosphate - reduced -> Glyceraldehyde 3-phosphate + Nicotinamide adenine dinucleotide phosphate + Phosphate  (cytosol)
   Genes: NOCFIE_02499
   Rhea 10296, 10297; KEGG R01063; MetaNetX MNXR100041

13. GD3P2
   Glyceraldehyde 3-phosphate + H2O + Nicotinamide adenine dinucleotide phosphate -> 3-Phospho-D-glycerate + 2 H+ + Nicotinamide adenine dinucleotide phosphate - reduced  (cytosol)
   Genes: NOCFIE_01435

14. Phosphoglycerate kinase, EC 2.7.2.3
   3-Phospho-D-glycerate + ATP <-> 3-Phospho-D-glyceroyl phosphate + ADP  (cytosol)
   Genes: NOCFIE_02504
   Rhea 14801, 14802; KEGG R01512; MetaNetX MNXR102538

15. Phosphoglycerate mutase, EC 5.4.2.1, 5.4.2.11, 5.4.2.12
   D-Glycerate 2-phosphate <-> 3-Phospho-D-glycerate  (cytosol)
   Genes: NOCFIE_00336 or NOCFIE_00965 or NOCFIE_01912
   Rhea 15901, 15902; KEGG R01518; MetaNetX MNXR102547

16. Fructose-bisphosphatase, EC 3.1.3.11
   D-Fructose 1,6-bisphosphate + H2O -> D-Fructose 6-phosphate + Phosphate  (cytosol)
   Genes: NOCFIE_00420 or NOCFIE_00754 or NOCFIE_03988
   Rhea 11064, 11065; MetaNetX MNXR99465

17. Aldose 1-epimerase (glucose)
   D-Glucose (glc__bD_c) <-> D-Glucose (glc__D_c)  (cytosol)
   Genes: NOCFIE_01875
   MetaNetX MNXR138465

18. GalMr_2
   Alpha D-glucose <-> D-Glucose  (cytosol)
   Genes: NOCFIE_02392

19. Hexokinase (D-glucose:ATP), EC 2.7.1.1, 2.7.1.2
   ATP + D-Glucose -> ADP + D-Glucose 6-phosphate + H+  (cytosol)
   Genes: NOCFIE_02639 or NOCFIE_04660
   Rhea 17825, 17826; KEGG R00299; MetaNetX MNXR100612

20. Glycine-cleavage complex, EC 1.8.1.4
   Dihydrolipolprotein + Nicotinamide adenine dinucleotide -> H+ + Lipoylprotein + Nicotinamide adenine dinucleotide - reduced  (cytosol)
   Genes: NOCFIE_01034
   KEGG R03815; MetaNetX MNXR100069

21. Glucose-1-phosphate adenylyltransferase, EC 2.7.7.27
   ATP + D-Glucose 1-phosphate + H+ -> ADPglucose + Diphosphate  (cytosol)
   Genes: NOCFIE_03243 or NOCFIE_03665
   Rhea 12120, 12121; KEGG R00948; MetaNetX MNXR100243

22. Phosphoenolpyruvate carboxykinase (GTP), EC 4.1.1.32
   GTP + Oxaloacetate -> CO2 + GDP + Phosphoenolpyruvate  (cytosol)
   Genes: NOCFIE_01425
   Rhea 10388, 10389; KEGG R00431; MetaNetX MNXR102487

23. 1,4-alpha-glucan branching enzyme (glycogen -> bglycogen), EC 2.4.1.18
   Glycogen -> Branching glycogen  (cytosol)
   Genes: NOCFIE_03664
   MetaNetX MNXR100155

24. Glycogen debranching enzyme (bglycogen -> glycogen), EC 2.4.1.18
   Branching glycogen -> Glycogen  (cytosol)
   MetaNetX MNXR100155

Subsystem: Glycolysis / Gluconeogenesis